One subsystem of GCA_051201525.1 (dienerlab/2026_strain_course), a genome-scale metabolic model of an organism or community that the file does not name: 77 reactions and 13 genes.

1. ATP:D-glucose 6-phosphotransferase, EC 2.7.1.1, 2.7.1.2
   ATP + D-Glucose → H+ + ADP + D-glucose-6-phosphate  (cytosol)
   Genes: CP170812_1_29

2. D-glucose-6-phosphate aldose-ketose-isomerase, EC 5.3.1.9
   D-glucose-6-phosphate ⇌ D-fructose-6-phosphate  (cytosol)
   Genes: CP170812_1_2086 or CP170812_1_2906

3. ATP:D-fructose-6-phosphate 1-phosphotransferase, EC 2.7.1.11
   ATP + D-fructose-6-phosphate → H+ + ADP + D-fructose-1,6-bisphosphate  (cytosol)
   Genes: CP170812_1_1728 or CP170812_1_833

4. D-fructose-1,6-bisphosphate D-glyceraldehyde-3-phosphate-lyase (glycerone-phosphate-forming), EC 4.1.2.13
   D-fructose-1,6-bisphosphate ⇌ Glycerone-phosphate + Glyceraldehyde3-phosphate  (cytosol)
   Genes: CP170812_1_2464 or CP170812_1_726

5. D-glyceraldehyde-3-phosphate aldose-ketose-isomerase, EC 5.3.1.1
   Glyceraldehyde3-phosphate ⇌ Glycerone-phosphate  (cytosol)
   Genes: CP170812_1_2092

6. Sedoheptulose 1,7-bisphosphate D-glyceraldehyde-3-phosphate-lyase, EC 4.1.2.13
   Sedoheptulose 1,7-bisphosphate ⇌ Glycerone-phosphate + D-Erythrose4-phosphate  (cytosol)
   Genes: CP170812_1_2464 or CP170812_1_726

7. D-Fructose 1-phosphate D-glyceraldehyde-3-phosphate-lyase, EC 4.1.2.13
   D-fructose-1-phosphate ⇌ Glycerone-phosphate + D-Glyceraldehyde  (cytosol)
   Genes: CP170812_1_2464 or CP170812_1_726

8. beta-D-fructose-1,6-bisphosphate D-glyceraldehyde-3-phosphate-lyase (glycerone-phosphate-forming), EC 4.1.2.13
   1,6-di-O-phosphonato-beta-D-fructofuranose ⇌ Glycerone-phosphate + Glyceraldehyde3-phosphate  (cytosol)
   Genes: CP170812_1_2464 or CP170812_1_726

9. D-Glyceraldehyde-3-phosphate:NAD+ oxidoreductase(phosphorylating), EC 1.2.1.12
   Phosphate + NAD + Glyceraldehyde3-phosphate ⇌ H+ + NADH + 1,3-Bisphospho-D-glycerate  (cytosol)
   Genes: CP170812_1_2095

10. ATP:3-phospho-D-glycerate 1-phosphotransferase, EC 2.7.2.3
   ATP + 3-Phosphoglycerate ⇌ ADP + 1,3-Bisphospho-D-glycerate  (cytosol)
   Genes: CP170812_1_2093

11. 3-phospho-D-glycerate 1,2-phosphomutase, EC 5.4.2.11
   H+ + 1,3-Bisphospho-D-glycerate → DPG  (cytosol)

12. 2,3-bisphospho-D-glycerate 2-phosphohydrolase, EC 5.4.2.11
   H2O + DPG → Phosphate + 2 H+ + 3-Phosphoglycerate  (cytosol)

13. 2-Phospho-D-glycerate 2,3-phosphomutase, EC 5.4.2.12
   2-Phospho-D-glycerate ⇌ 3-Phosphoglycerate  (cytosol)
   Genes: CP170812_1_2091

14. CTP:D-fructose-6-phosphate 1-phosphotransferase, EC 2.7.1.11
   CTP + D-fructose-6-phosphate → H+ + CDP + D-fructose-1,6-bisphosphate  (cytosol)
   Genes: CP170812_1_1728 or CP170812_1_833

15. CTP:pyruvate 2-O-phosphotransferase, EC 2.7.1.40
   H+ + Phosphoenolpyruvate + CDP → Pyruvate + CTP  (cytosol)
   Genes: CP170812_1_2332

16. CTP:Sedoheptulose 7-phosphate 1-phosphotransferase, EC 2.7.1.11
   CTP + Sedoheptulose7-phosphate → H+ + CDP + Sedoheptulose 1,7-bisphosphate  (cytosol)
   Genes: CP170812_1_1728 or CP170812_1_833

17. CTP:D-Tagatose 6-phosphate 1-phosphotransferase, EC 2.7.1.11
   CTP + D-Tagatose 6-phosphate → H+ + CDP + D-Tagatose 1,6-biphosphate  (cytosol)
   Genes: CP170812_1_1728 or CP170812_1_833

18. CTP:D-fructose-6-phosphate 1-phosphotransferase, EC 2.7.1.11
   CTP + 6-O-phosphonato-beta-D-fructofuranose → H+ + CDP + 1,6-di-O-phosphonato-beta-D-fructofuranose  (cytosol)
   Genes: CP170812_1_1728 or CP170812_1_833

19. UTP:D-fructose-6-phosphate 1-phosphotransferase, EC 2.7.1.11
   UTP + D-fructose-6-phosphate → H+ + UDP + D-fructose-1,6-bisphosphate  (cytosol)
   Genes: CP170812_1_1728 or CP170812_1_833

20. ITP:D-fructose-6-phosphate 1-phosphotransferase, EC 2.7.1.11
   ITP + D-fructose-6-phosphate → H+ + IDP + D-fructose-1,6-bisphosphate  (cytosol)
   Genes: CP170812_1_1728 or CP170812_1_833

21. ITP:pyruvate 2-O-phosphotransferase, EC 2.7.1.40
   H+ + Phosphoenolpyruvate + IDP → Pyruvate + ITP  (cytosol)
   Genes: CP170812_1_2332

22. ITP:D-glucose 6-phosphotransferase, EC 2.7.1.1, 2.7.1.2
   D-Glucose + ITP → H+ + D-glucose-6-phosphate + IDP  (cytosol)
   Genes: CP170812_1_29

23. alpha-D-Glucose 6-phosphate ketol-isomerase, EC 5.3.1.9
   D-glucose-6-phosphate ⇌ beta-D-Glucose 6-phosphate  (cytosol)
   Genes: CP170812_1_2086 or CP170812_1_2906

24. beta-D-Glucose 6-phosphate ketol-isomerase, EC 5.3.1.9
   beta-D-Glucose 6-phosphate ⇌ D-fructose-6-phosphate  (cytosol)
   Genes: CP170812_1_2086 or CP170812_1_2906

25. ITP:D-fructose 6-phosphotransferase, EC 2.7.1.1, 2.7.1.2
   ITP + D-Fructose → H+ + IDP + D-fructose-6-phosphate  (cytosol)
   Genes: CP170812_1_29

26. ITP:D-mannose 6-phosphotransferase, EC 2.7.1.1, 2.7.1.2
   ITP + D-Mannose → H+ + IDP + D-mannose-6-phosphate  (cytosol)
   Genes: CP170812_1_29

27. ITP:Sedoheptulose 7-phosphate 1-phosphotransferase, EC 2.7.1.11
   ITP + Sedoheptulose7-phosphate → H+ + IDP + Sedoheptulose 1,7-bisphosphate  (cytosol)
   Genes: CP170812_1_1728 or CP170812_1_833

28. ITP:D-glucosamine 6-phosphotransferase, EC 2.7.1.1, 2.7.1.2
   ITP + GLUM → H+ + IDP + D-Glucosamine phosphate  (cytosol)
   Genes: CP170812_1_29

29. ITP:D-hexose 6-phosphotransferase, EC 2.7.1.1, 2.7.1.2
   ITP + D-Hexose → IDP + D-Hexose 6-phosphate  (cytosol)
   Genes: CP170812_1_29

30. ITP:D-hexose 6-phosphotransferase, EC 2.7.1.1, 2.7.1.2
   ITP + Sorbitol → H+ + IDP + Sorbitol 6-phosphate  (cytosol)
   Genes: CP170812_1_29

31. ITP:D-Tagatose 6-phosphate 1-phosphotransferase, EC 2.7.1.11
   ITP + D-Tagatose 6-phosphate → H+ + IDP + D-Tagatose 1,6-biphosphate  (cytosol)
   Genes: CP170812_1_1728 or CP170812_1_833

32. ITP:D-glucose 6-phosphotransferase, EC 2.7.1.1, 2.7.1.2
   ITP + ALPHA-D-GLUCOSE → H+ + IDP + 6-O-phosphonato-alpha-D-glucopyranose  (cytosol)
   Genes: CP170812_1_29

33. alpha-D-Glucose 6-phosphate ketol-isomerase, EC 5.3.1.9
   6-O-phosphonato-alpha-D-glucopyranose ⇌ 6-O-phosphonato-beta-D-fructofuranose  (cytosol)
   Genes: CP170812_1_2086 or CP170812_1_2906

34. UTP:D-fructose-6-phosphate 1-phosphotransferase, EC 2.7.1.11
   UTP + 6-O-phosphonato-beta-D-fructofuranose → H+ + UDP + 1,6-di-O-phosphonato-beta-D-fructofuranose  (cytosol)
   Genes: CP170812_1_1728 or CP170812_1_833

35. ITP:D-fructose-6-phosphate 1-phosphotransferase, EC 2.7.1.11
   ITP + 6-O-phosphonato-beta-D-fructofuranose → H+ + IDP + 1,6-di-O-phosphonato-beta-D-fructofuranose  (cytosol)
   Genes: CP170812_1_1728 or CP170812_1_833

36. ATP:D-fructose-6-phosphate 1-phosphotransferase, EC 2.7.1.11
   ATP + 6-O-phosphonato-beta-D-fructofuranose → H+ + ADP + 1,6-di-O-phosphonato-beta-D-fructofuranose  (cytosol)
   Genes: CP170812_1_1728 or CP170812_1_833

37. ITP:D-glucose 6-phosphotransferase, EC 2.7.1.1, 2.7.1.2
   beta-D-Glucose + ITP → H+ + IDP + beta-D-Glucose 6-phosphate  (cytosol)
   Genes: CP170812_1_29

38. ITP:D-fructose 6-phosphotransferase, EC 2.7.1.1, 2.7.1.2
   ITP + D-Fructose → H+ + IDP + 6-O-phosphonato-beta-D-fructofuranose  (cytosol)
   Genes: CP170812_1_29

39. ITP:D-mannose 6-phosphotransferase, EC 2.7.1.1, 2.7.1.2
   ITP + ALPHA-D-MANNOSE → H+ + IDP + D-mannose-6-phosphate  (cytosol)
   Genes: CP170812_1_29

40. ITP:D-mannose 6-phosphotransferase, EC 2.7.1.1, 2.7.1.2
   ITP + beta-D-Mannose → H+ + IDP + D-mannose-6-phosphate  (cytosol)
   Genes: CP170812_1_29

41. ITP:D-glucosamine 6-phosphotransferase, EC 2.7.1.1, 2.7.1.2
   ITP + beta-D-Glucosamine → H+ + IDP + D-Glucosamine phosphate  (cytosol)
   Genes: CP170812_1_29

42. 2-phospho-D-glycerate hydro-lyase (phosphoenolpyruvate-forming), EC 4.2.1.11
   2-Phospho-D-glycerate ⇌ H2O + Phosphoenolpyruvate  (cytosol)
   Genes: CP170812_1_2718

43. ATP:pyruvate 2-O-phosphotransferase, EC 2.7.1.40
   H+ + ADP + Phosphoenolpyruvate → Pyruvate + ATP  (cytosol)
   Genes: CP170812_1_2332

44. GTP:pyruvate 2-O-phosphotransferase, EC 2.7.1.40
   H+ + Phosphoenolpyruvate + GDP → Pyruvate + GTP  (cytosol)
   Genes: CP170812_1_2332

45. UTP:pyruvate 2-O-phosphotransferase, EC 2.7.1.40
   H+ + UDP + Phosphoenolpyruvate → Pyruvate + UTP  (cytosol)
   Genes: CP170812_1_2332

46. UTP:Sedoheptulose 7-phosphate 1-phosphotransferase, EC 2.7.1.11
   UTP + Sedoheptulose7-phosphate → H+ + UDP + Sedoheptulose 1,7-bisphosphate  (cytosol)
   Genes: CP170812_1_1728 or CP170812_1_833

47. UTP:D-Tagatose 6-phosphate 1-phosphotransferase, EC 2.7.1.11
   UTP + D-Tagatose 6-phosphate → H+ + UDP + D-Tagatose 1,6-biphosphate  (cytosol)
   Genes: CP170812_1_1728 or CP170812_1_833

48. dATP:pyruvate 2-O-phosphotransferase, EC 2.7.1.40
   H+ + Phosphoenolpyruvate + dADP → Pyruvate + dATP  (cytosol)
   Genes: CP170812_1_2332

49. dATP:D-glucose 6-phosphotransferase, EC 2.7.1.1, 2.7.1.2
   D-Glucose + dATP → H+ + D-glucose-6-phosphate + dADP  (cytosol)
   Genes: CP170812_1_29

50. dATP:D-fructose 6-phosphotransferase, EC 2.7.1.1, 2.7.1.2
   D-Fructose + dATP → H+ + D-fructose-6-phosphate + dADP  (cytosol)
   Genes: CP170812_1_29

51. dATP:D-mannose 6-phosphotransferase, EC 2.7.1.1, 2.7.1.2
   dATP + D-Mannose → H+ + dADP + D-mannose-6-phosphate  (cytosol)
   Genes: CP170812_1_29

52. dATP:D-glucosamine 6-phosphotransferase, EC 2.7.1.1, 2.7.1.2
   dATP + GLUM → H+ + D-Glucosamine phosphate + dADP  (cytosol)
   Genes: CP170812_1_29

53. dATP:D-hexose 6-phosphotransferase, EC 2.7.1.1, 2.7.1.2
   dATP + D-Hexose → dADP + D-Hexose 6-phosphate  (cytosol)
   Genes: CP170812_1_29

54. dATP:D-hexose 6-phosphotransferase, EC 2.7.1.1, 2.7.1.2
   dATP + Sorbitol → H+ + dADP + Sorbitol 6-phosphate  (cytosol)
   Genes: CP170812_1_29

55. dATP:D-glucose 6-phosphotransferase, EC 2.7.1.1, 2.7.1.2
   dATP + ALPHA-D-GLUCOSE → H+ + dADP + 6-O-phosphonato-alpha-D-glucopyranose  (cytosol)
   Genes: CP170812_1_29

56. dATP:D-glucose 6-phosphotransferase, EC 2.7.1.1, 2.7.1.2
   beta-D-Glucose + dATP → H+ + dADP + beta-D-Glucose 6-phosphate  (cytosol)
   Genes: CP170812_1_29

57. dATP:D-fructose 6-phosphotransferase, EC 2.7.1.1, 2.7.1.2
   D-Fructose + dATP → H+ + dADP + 6-O-phosphonato-beta-D-fructofuranose  (cytosol)
   Genes: CP170812_1_29

58. dATP:D-mannose 6-phosphotransferase, EC 2.7.1.1, 2.7.1.2
   dATP + ALPHA-D-MANNOSE → H+ + dADP + D-mannose-6-phosphate  (cytosol)
   Genes: CP170812_1_29

59. dATP:D-mannose 6-phosphotransferase, EC 2.7.1.1, 2.7.1.2
   dATP + beta-D-Mannose → H+ + dADP + D-mannose-6-phosphate  (cytosol)
   Genes: CP170812_1_29

60. dATP:D-glucosamine 6-phosphotransferase, EC 2.7.1.1, 2.7.1.2
   dATP + beta-D-Glucosamine → H+ + D-Glucosamine phosphate + dADP  (cytosol)
   Genes: CP170812_1_29

61. dGTP:pyruvate 2-O-phosphotransferase, EC 2.7.1.40
   H+ + Phosphoenolpyruvate + dGDP → Pyruvate + dGTP  (cytosol)
   Genes: CP170812_1_2332

62. NTP:pyruvate O2-phosphotransferase, EC 2.7.1.40
   H+ + Phosphoenolpyruvate + NDP → Pyruvate + NTP  (cytosol)
   Genes: CP170812_1_2332

63. ATP:D-fructose 6-phosphotransferase, EC 2.7.1.1, 2.7.1.2
   ATP + D-Fructose → H+ + ADP + D-fructose-6-phosphate  (cytosol)
   Genes: CP170812_1_29

64. ATP:D-mannose 6-phosphotransferase, EC 2.7.1.1, 2.7.1.2
   ATP + D-Mannose → H+ + ADP + D-mannose-6-phosphate  (cytosol)
   Genes: CP170812_1_29

65. ATP:beta-D-glucose 6-phosphotransferase, EC 2.7.1.1, 2.7.1.2
   beta-D-Glucose + ATP → H+ + ADP + beta-D-Glucose 6-phosphate  (cytosol)
   Genes: CP170812_1_29

66. ATP:Sedoheptulose 7-phosphate 1-phosphotransferase, EC 2.7.1.11
   ATP + Sedoheptulose7-phosphate → H+ + ADP + Sedoheptulose 1,7-bisphosphate  (cytosol)
   Genes: CP170812_1_1728 or CP170812_1_833

67. ATP:D-glucosamine 6-phosphotransferase, EC 2.7.1.1, 2.7.1.2
   ATP + GLUM → H+ + ADP + D-Glucosamine phosphate  (cytosol)
   Genes: CP170812_1_29

68. ATP:D-hexose 6-phosphotransferase, EC 2.7.1.1, 2.7.1.2
   ATP + D-Hexose → ADP + D-Hexose 6-phosphate  (cytosol)
   Genes: CP170812_1_29

69. ATP:D-hexose 6-phosphotransferase, EC 2.7.1.1, 2.7.1.2
   ATP + Sorbitol → H+ + ADP + Sorbitol 6-phosphate  (cytosol)
   Genes: CP170812_1_29

70. ATP:D-tagatose-6-phosphate 1-phosphotransferase, EC 2.7.1.11
   ATP + D-Tagatose 6-phosphate → H+ + ADP + D-Tagatose 1,6-biphosphate  (cytosol)
   Genes: CP170812_1_1728 or CP170812_1_833

71. 3-Phospho-D-erythronate hydro-lyase, EC 4.2.1.11
   3-Phospho-D-erythronate ⇌ H2O + Phosphoenol-4-deoxy-3-tetrulosonate  (cytosol)
   Genes: CP170812_1_2718

72. ATP:D-fructose 6-phosphotransferase, EC 2.7.1.1, 2.7.1.2
   ATP + D-Fructose → H+ + ADP + 6-O-phosphonato-beta-D-fructofuranose  (cytosol)
   Genes: CP170812_1_29

73. ATP:D-mannose 6-phosphotransferase, EC 2.7.1.1, 2.7.1.2
   ATP + ALPHA-D-MANNOSE → H+ + ADP + D-mannose-6-phosphate  (cytosol)
   Genes: CP170812_1_29

74. ATP:D-mannose 6-phosphotransferase, EC 2.7.1.1, 2.7.1.2
   ATP + beta-D-Mannose → H+ + ADP + D-mannose-6-phosphate  (cytosol)
   Genes: CP170812_1_29

75. ATP:alpha-D-glucose 6-phosphotransferase, EC 2.7.1.1, 2.7.1.2
   ATP + ALPHA-D-GLUCOSE → H+ + ADP + 6-O-phosphonato-alpha-D-glucopyranose  (cytosol)
   Genes: CP170812_1_29

76. ATP:D-glucosamine 6-phosphotransferase, EC 2.7.1.1, 2.7.1.2
   ATP + beta-D-Glucosamine → H+ + ADP + D-Glucosamine phosphate  (cytosol)
   Genes: CP170812_1_29

77. ATP:D-fructose 6-phosphotransferase, EC 2.7.1.1, 2.7.1.2
   ATP + FRUCTOSE → H+ + ADP + 6-O-phosphonato-beta-D-fructofuranose  (cytosol)
   Genes: CP170812_1_29

Subsystem: glycolysis III (from glucose)